One subsystem of Path2Models BMID000000142249, a genome-scale metabolic model of Bacillus subtilis subsp. subtilis 6051-HGW: 18 reactions and 29 genes.
The model assigns no subsystems; reactions are grouped by the KEGG pathway of their KEGG reaction, so a group may be only a fragment of its pathway. Arrows are two-way because the pipeline did not curate directions.

1. (S)-3-Hydroxybutanoyl-CoA hydro-lyase, EC 4.2.1.-, 4.2.1.116, 4.2.1.17, 4.2.1.55
   H2O + crotonoyl-CoA(4-) ⇌ (S)-3-hydroxybutanoyl-CoA(4-)  (intracellular)
   Genes: BSU6051_28540
   KEGG R03026

2. (S)-3-Hydroxybutanoyl-CoA:NAD+ oxidoreductase, EC 1.1.1.157, 1.1.1.211, 1.1.1.35
   H(+) + NADH(2-) + acetoacetyl-CoA(4-) ⇌ (S)-3-hydroxybutanoyl-CoA(4-) + NAD(+)  (intracellular)
   Genes: BSU6051_32840 or BSU6051_24160
   KEGG R01975

3. (S)-3-Hydroxybutanoyl-CoA:NADP+ oxidoreductase, EC 1.1.1.157, 1.1.1.35
   H(+) + acetoacetyl-CoA(4-) + NADPH ⇌ (S)-3-hydroxybutanoyl-CoA(4-) + NADP(+)  (intracellular)
   Genes: BSU6051_24160 or BSU6051_32840
   KEGG R01976

4. Succinate-semialdehyde:NADP+ oxidoreductase, EC 1.2.1.16, 1.2.1.79
   2 H(+) + succinate(2-) + NADPH ⇌ 4-oxobutanoate + H2O + NADP(+)  (intracellular)
   Genes: BSU6051_03910
   KEGG R00714

5. Succinate-semialdehyde:NAD+ oxidoreductase, EC 1.2.1.16, 1.2.1.24
   2 H(+) + NADH(2-) + succinate(2-) ⇌ 4-oxobutanoate + H2O + NAD(+)  (intracellular)
   Genes: BSU6051_03910
   KEGG R00713

6. (R)-3-Hydroxybutanoate:NAD+ oxidoreductase, EC 1.1.1.30
   (R)-3-hydroxybutanoate + NAD(+) ⇌ H(+) + NADH(2-) + acetoacetate  (intracellular)
   Genes: BSU6051_38970
   KEGG R01361

7. (S)-3-hydroxy-3-methylglutaryl-CoA acetoacetate-lyase (acetyl-CoA-forming), EC 4.1.3.4
   acetoacetate + acetyl-CoA(4-) ⇌ (3S)-3-hydroxy-3-methylglutaryl-CoA(5-)  (intracellular)
   Genes: BSU6051_18230
   KEGG R01360

8. succinyl-CoA:acetoacetate CoA-transferase, EC 2.8.3.5
   acetoacetate + succinyl-CoA(5-) ⇌ acetoacetyl-CoA(4-) + succinate(2-)  (intracellular)
   Genes: BSU6051_38980 or BSU6051_38990
   KEGG R00410

9. Acetyl-CoA:acetyl-CoA C-acetyltransferase, EC 2.3.1.16, 2.3.1.9
   CoA + acetoacetyl-CoA(4-) ⇌ 2 acetyl-CoA(4-)  (intracellular)
   Genes: BSU6051_10350 or BSU6051_24170
   KEGG R00238

10. Butanoyl-CoA:acetate CoA-transferase, EC 2.8.3.8
   acetyl-CoA(4-) + butyrate ⇌ butanoyl-CoA + acetate  (intracellular)
   Genes: BSU6051_19730
   KEGG R01179

11. Butanoate:CoA ligase (AMP-forming), EC 6.2.1.2, 6.2.1.30
   diphosphate(3-) + AMP + butanoyl-CoA ⇌ CoA + ATP + butyrate  (intracellular)
   Genes: BSU6051_19730
   KEGG R01176

12. ATP:butanoate 1-phosphotransferase, EC 2.7.2.7
   ATP + butyrate ⇌ butanoyl phosphate(2-) + ADP  (intracellular)
   Genes: BSU6051_24070
   KEGG R01688

13. Acetyl-CoA:formate C-acetyltransferase, EC 1.97.1.4, 2.3.1.54
   CoA + pyruvate ⇌ acetyl-CoA(4-) + formate  (intracellular)
   Genes: BSU6051_08060 or BSU6051_08070 or BSU6051_08080 or BSU6051_08090 or BSU6051_14580 or BSU6051_14590 or BSU6051_14600 or BSU6051_14610 or BSU6051_24060
   KEGG R00212

14. pyruvate:ferredoxin 2-oxidoreductase (CoA-acetylating), EC 1.2.7.-, 1.2.7.1
   H(+) + CO(2) + reduced ferredoxin + acetyl-CoA(4-) ⇌ CoA + oxidized ferredoxin + pyruvate  (intracellular)
   Genes: BSU6051_08060 or BSU6051_08070 or BSU6051_08080 or BSU6051_08090 or BSU6051_14580 or BSU6051_14590 or BSU6051_14600 or BSU6051_14610 or BSU6051_24060
   KEGG R01196

15. pyruvate:pyruvate acetaldehydetransferase (decarboxylating), EC 2.2.1.6, 4.1.3.18
   H(+) + 2 pyruvate ⇌ CO(2) + 2-acetyllactate  (intracellular)
   Genes: BSU6051_28300 or BSU6051_28310 or BSU6051_36010
   KEGG R00006, R00226

16. 2-Acetolactate carboxy-lyase, EC 4.1.1.5
   H(+) + 2-acetyllactate ⇌ CO(2) + (R)-acetoin  (intracellular)
   Genes: BSU6051_36000
   KEGG R02947, R02948

17. (R)-Malate:NAD+ oxidoreductase (decarboxylating), EC 1.1.1.83
   (R)-malate(2-) + NAD(+) ⇌ NADH(2-) + CO(2) + pyruvate  (intracellular)
   Genes: BSU6051_04000
   KEGG R00215

18. Succinate:ubiquinone oxidoreductase, EC 1.3.5.1
   succinate(2-) + Ubiquinone ⇌ Ubiquinol + fumarate(2-)  (intracellular)
   Genes: BSU6051_28430 or BSU6051_28440 or BSU6051_28450
   KEGG R02164

Subsystem: Butanoate metabolism